# Metabolic pathways - Salmonella bongori serovar 48:z41:-- (part 6 of 8)
KEGG pathway sbv01100
Organism: Salmonella bongori serovar 48:z41:-- (Prokaryotes > Bacteria > Enterobacteria > Salmonella)
The steps and any description are KEGG's general ones. This genome's genes are matched to them by orthology.

Further reactions:
(S)-3-Hydroxybutanoyl-CoA <=> (R)-3-Hydroxybutanoyl-CoA (R03276, EC 5.1.2.3). Catalysed by 3-hydroxyacyl-CoA dehydrogenase / enoyl-CoA hydratase / 3-hydroxybutyryl-CoA epimerase: fadJ; 3-hydroxyacyl-CoA dehydrogenase / enoyl-CoA hydratase / 3-hydroxybutyryl-CoA epimerase / enoyl-CoA isomerase: fadB.
3-Oxopropanoate <=> beta-Alanine. beta-Alanine + 2-Oxoglutarate <=> 3-Oxopropanoate + L-Glutamate (R00908, EC 2.6.1.19). Catalysed by 4-aminobutyrate aminotransferase: N643_15705; 4-aminobutyrate aminotransferase / (S)-3-amino-2-methylpropionate transaminase / 5-aminovalerate transaminase: N643_11795.
Propanoyl-CoA <=> Propanoyl phosphate. Propanoyl-CoA + Orthophosphate <=> Propanoyl phosphate + CoA (R00921, EC 2.3.1.8). Catalysed by phosphate acetyltransferase: N643_10395.
Propanoyl-CoA <=> (S)-Methylmalonyl-CoA. (S)-Methylmalonyl-CoA <=> Propanoyl-CoA + CO2 (R00923, EC 4.1.1.-). Catalysed by methylmalonyl-CoA decarboxylase: N643_13050.
Propanoyl-CoA <=> 2-Methylacetoacetyl-CoA. Propanoyl-CoA + Acetyl-CoA <=> CoA + 2-Methylacetoacetyl-CoA (R00927, EC 2.3.1.16). Catalysed by acetyl-CoA acyltransferase: fadI, fadA.
Propanoyl-CoA <=> Succinyl-CoA. Propanoyl-CoA + Succinate <=> Succinyl-CoA + Propanoate (R11773, EC 2.8.3.27). Catalysed by propionyl-CoA:succinyl-CoA transferase: N643_13055.
2,5-Dichloro-4-oxohex-2-enedioate <=> 2,5-Dichloro-carboxymethylenebut-2-en-4-olide. 2,5-Dichloro-carboxymethylenebut-2-en-4-olide + H2O <=> 2,5-Dichloro-4-oxohex-2-enedioate (R06835, EC 3.1.1.45). Catalysed by carboxymethylenebutenolidase: N643_17525.
Fumarate <=> L-Aspartate. L-Aspartate <=> Fumarate + Ammonia (R00490, EC 4.3.1.1). Catalysed by aspartate ammonia-lyase: aspA (N643_19100).
L-Glutamate <=> L-Glutamine. L-Glutamine + H2O <=> L-Glutamate + Ammonia (R00256, EC 3.5.1.2, 6.3.5.5). Catalysed by glutaminase: N643_06475; carbamoyl-phosphate synthase large subunit: carB; carbamoyl-phosphate synthase small subunit: N643_00245.
2-Oxoglutaramate <=> 2-Oxoglutarate. 2-Oxoglutaramate + H2O <=> 2-Oxoglutarate + Ammonia (R00269, EC 3.5.1.3). Catalysed by omega-amidase: N643_01265.
L-Glutamate <=> D-Glutamate (R00260, EC 5.1.1.3). Catalysed by glutamate racemase: N643_18205.
2-Oxoglutarate <=> L-Glutamate. 2 L-Glutamate + NADP+ <=> L-Glutamine + 2-Oxoglutarate + NADPH + H+ (R00114, EC 1.4.1.13). Catalysed by glutamate synthase (NADPH) large chain: gltB; glutamate synthase (NADPH) small chain: N643_14610.
L-Glutamate <=> (S)-1-Pyrroline-5-carboxylate. (S)-1-Pyrroline-5-carboxylate + NAD+ + 2 H2O <=> L-Glutamate + NADH + H+ (R00707, EC 1.2.1.88). Catalysed by RHH-type transcriptional regulator, proline utilization regulon repressor / proline dehydrogenase / delta 1-pyrroline-5-carboxylate dehydrogenase: putA.
2-Oxoglutarate <=> L-Glutamate. L-Glutamate + NAD+ + H2O <=> 2-Oxoglutarate + Ammonia + NADH + H+ (R00243, EC 1.4.1.3). Catalysed by glutamate dehydrogenase (NAD(P)+): N643_08020.
2-Hydroxy-3-oxopropanoate <=> 2-Dehydro-3-deoxy-D-glucarate. 2-Hydroxy-3-oxopropanoate + Pyruvate <=> 2-Dehydro-3-deoxy-D-glucarate (R03277, EC 4.1.2.20). Catalysed by 2-dehydro-3-deoxyglucarate aldolase: N643_14210.
Glyoxylate <=> Glycolate. Glycolate + NADP+ <=> Glyoxylate + NADPH + H+ (R00465, EC 1.1.1.79). Catalysed by glyoxylate/hydroxypyruvate/2-ketogluconate reductase: N643_16115; glyoxylate/hydroxypyruvate reductase: ghrA.
(4R)-4-Hydroxy-2-oxoglutarate <=> L-erythro-4-Hydroxyglutamate. L-erythro-4-Hydroxyglutamate + 2-Oxoglutarate <=> (4R)-4-Hydroxy-2-oxoglutarate + L-Glutamate (R05052, EC 2.6.1.1). Catalysed by aspartate aminotransferase: N643_04250.
L-erythro-4-Hydroxyglutamate <=> L-1-Pyrroline-3-hydroxy-5-carboxylate. L-1-Pyrroline-3-hydroxy-5-carboxylate + NAD+ + 2 H2O <=> L-erythro-4-Hydroxyglutamate + NADH + H+ (R04444, EC 1.2.1.88). Catalysed by RHH-type transcriptional regulator, proline utilization regulon repressor / proline dehydrogenase / delta 1-pyrroline-5-carboxylate dehydrogenase: putA.
L-erythro-4-Hydroxyglutamate <=> L-1-Pyrroline-3-hydroxy-5-carboxylate. L-1-Pyrroline-3-hydroxy-5-carboxylate + NADP+ + 2 H2O <=> L-erythro-4-Hydroxyglutamate + NADPH + H+ (R04445, EC 1.2.1.88). Catalysed by RHH-type transcriptional regulator, proline utilization regulon repressor / proline dehydrogenase / delta 1-pyrroline-5-carboxylate dehydrogenase: putA.
L-erythro-4-Hydroxyglutamate <=> L-4-Hydroxyglutamate semialdehyde. L-erythro-4-Hydroxyglutamate + NADH + H+ <=> L-4-Hydroxyglutamate semialdehyde + NAD+ + H2O (R05051, EC 1.2.1.88). Catalysed by RHH-type transcriptional regulator, proline utilization regulon repressor / proline dehydrogenase / delta 1-pyrroline-5-carboxylate dehydrogenase: putA.
Pyridoxine <=> Pyridoxine phosphate. ATP + Pyridoxine <=> ADP + Pyridoxine phosphate (R01909, EC 2.7.1.35). Catalysed by pyridoxine kinase: N643_06095, pdxK (N643_10850).
Glycine <=> L-2-Amino-3-oxobutanoic acid. Acetyl-CoA + Glycine <=> CoA + L-2-Amino-3-oxobutanoic acid (R00371, EC 2.3.1.29). Catalysed by glycine C-acetyltransferase: N643_16365.
Glycine <=> L-Threonine. L-Threonine <=> Glycine + Acetaldehyde (R00751, EC 4.1.2.48). Catalysed by threonine aldolase: N643_03935.
L-Threonine <=> L-2-Amino-3-oxobutanoic acid. L-Threonine + NAD+ <=> L-2-Amino-3-oxobutanoic acid + NADH + H+ (R01465, EC 1.1.1.103). Catalysed by threonine 3-dehydrogenase: tdh (N643_16360).
Ammonia <=> Hydroxylamine. Ammonia + NAD+ + H2O <=> Hydroxylamine + NADH + H+ (R00143, EC 1.7.99.1). Catalysed by hydroxylamine reductase: N643_03950.
Ammonia <=> Carbamoyl phosphate. ATP + Ammonia + HCO3- <=> ADP + Carbamoyl phosphate + H2O (R00150, EC 2.7.2.2). Catalysed by carbamate kinase: N643_13105, N643_19670.
Carbamoyl phosphate + Oxamate <=> Oxalureate. Carbamoyl phosphate + Oxamate <=> Orthophosphate + Oxalureate (R02937, EC 2.1.3.5). Catalysed by oxamate carbamoyltransferase subunit AllF: N643_13095.
L-Aspartate <=> D-Aspartate (R00491, EC 5.1.1.13). Catalysed by aspartate racemase: N643_20165.
Pyruvate <=> (S)-Lactate. (S)-Lactate + 2 Ferricytochrome c <=> Pyruvate + 2 Ferrocytochrome c + 2 H+ (R00196, EC 1.1.2.3). Catalysed by L-lactate dehydrogenase (cytochrome): lldD (N643_16305).
Acetaldehyde <=> Acetate. Acetaldehyde + NADP+ + H2O <=> Acetate + NADPH + H+ (R00711, EC 1.2.1.-). Catalysed by aldehyde dehydrogenase: N643_16205.
Acetyl phosphate <=> Acetate. Acetyl phosphate + H2O <=> Acetate + Orthophosphate (R00317, EC 3.6.1.7). Catalysed by acylphosphatase: N643_04405.
Pyruvate <=> Acetyl-CoA. Acetyl-CoA + Formate <=> CoA + Pyruvate (R00212, EC 2.3.1.54). Catalysed by formate C-acetyltransferase: N643_04120, N643_14170.
Pyruvate <=> (R)-Lactate. (R)-Lactate + NAD+ <=> Pyruvate + NADH + H+ (R00704, EC 1.1.1.28). Catalysed by D-lactate dehydrogenase (quinone): N643_09640; D-lactate dehydrogenase: N643_07150.
Pyruvate <=> L-Cysteine. L-Cysteine + H2O <=> Hydrogen sulfide + Pyruvate + Ammonia (R00782, EC 4.4.1.13). Catalysed by cysteine-S-conjugate beta-lyase: N643_13735; cysteine-S-conjugate beta-lyase: N643_06170.
L-Cystine <=> Thiocysteine. L-Cystine + H2O <=> Pyruvate + Ammonia + Thiocysteine (R02408, EC 4.4.1.13). Catalysed by cysteine-S-conjugate beta-lyase: N643_13735; cysteine-S-conjugate beta-lyase: N643_06170.
L-Cysteate <=> 3-Sulfopyruvate. L-Cysteate + 2-Oxoglutarate <=> 3-Sulfopyruvate + L-Glutamate (R02433, EC 2.6.1.1). Catalysed by aspartate aminotransferase: N643_04250.
D-Alanine <=> D-Alanyl-D-alanine. ATP + 2 D-Alanine <=> ADP + Orthophosphate + D-Alanyl-D-alanine (R01150, EC 6.3.2.4). Catalysed by D-alanine-D-alanine ligase: ddl (N643_00565), N643_01595.
Pyruvate <=> Mercaptopyruvate. Mercaptopyruvate + Thioredoxin <=> Hydrogen sulfide + Pyruvate + Thioredoxin disulfide (R03105, EC 2.8.1.2). Catalysed by thiosulfate/3-mercaptopyruvate sulfurtransferase: N643_11235.
L-Cysteine <=> D-Cysteine (R00903, EC 5.1.1.10). Catalysed by amino-acid racemase: N643_12840.
D-Cysteine <=> Pyruvate. D-Cysteine + H2O <=> Hydrogen sulfide + Ammonia + Pyruvate (R01874, EC 4.4.1.15). Catalysed by D-cysteine desulfhydrase: N643_08725.
Pyruvate <=> Acetate. Pyruvate + Ubiquinone + H2O <=> Acetate + Ubiquinol + CO2 (R03145, EC 1.2.5.1). Catalysed by pyruvate dehydrogenase (quinone): N643_03940.
3-Sulfinylpyruvate <=> 3-Sulfino-L-alanine. 3-Sulfino-L-alanine + 2-Oxoglutarate <=> 3-Sulfinylpyruvate + L-Glutamate (R02619, EC 2.6.1.1). Catalysed by aspartate aminotransferase: N643_04250.
L-Cysteine + [Enzyme]-cysteine <=> [Enzyme]-S-sulfanylcysteine. [Enzyme]-cysteine + L-Cysteine <=> [Enzyme]-S-sulfanylcysteine + L-Alanine (R07460, EC 2.8.1.7). Catalysed by cysteine desulfurase: N643_11280.
Pyruvate <=> (R)-Lactate. (R)-Lactate + Quinone <=> Pyruvate + Hydroquinone (R11591, EC 1.1.5.12). Catalysed by D-lactate dehydrogenase (quinone): N643_09640.
Mercaptopyruvate <=> L-Cysteine. L-Cysteine + 2-Oxoglutarate <=> Mercaptopyruvate + Glutamate (R00896, EC 2.6.1.1). Catalysed by aspartate aminotransferase: N643_04250.
Methylglyoxal <=> Hydroxyacetone. Methylglyoxal + NADPH + H+ <=> Hydroxyacetone + NADP+ (R02528, EC 1.1.1.-). Catalysed by NADP-dependent alcohol dehydrogenase: N643_13755.
Methylglyoxal <=> Hydroxyacetone. Methylglyoxal + NADH + H+ <=> Hydroxyacetone + NAD+ (R10718, EC 1.1.1.-). Catalysed by methylglyoxal reductase: N643_05450.
Phosphoenolpyruvate <=> Pyruvate. Nucleoside triphosphate + Pyruvate <=> NDP + Phosphoenolpyruvate (R02320, EC 2.7.1.40). Catalysed by pyruvate kinase: N643_05810, N643_08400.
Oxaloacetate <=> L-Aspartate. L-Aspartate + H2O + Oxygen <=> Oxaloacetate + Ammonia + Hydrogen peroxide (R00357, EC 1.4.3.16). Catalysed by L-aspartate oxidase: N643_11475.
2-Oxoglutarate <=> Succinyl-CoA. 2-Oxoglutarate + CoA + NAD+ <=> Succinyl-CoA + CO2 + NADH + H+ (R08549, EC 1.2.1.105). Catalysed by 2-oxoglutarate dehydrogenase E1 component: N643_03165; dihydrolipoyl dehydrogenase: N643_00715.
D-Glutamate <=> D-Glutamine. D-Glutamine + H2O <=> D-Glutamate + Ammonia (R01579, EC 3.5.1.2). Catalysed by glutaminase: N643_06475.
L-Glutamine <=> D-Glutamine (R00579, EC 5.1.1.10). Catalysed by amino-acid racemase: N643_12840.
4-Hydroxybutanoic acid <=> Succinate semialdehyde. 4-Hydroxybutanoic acid + NAD+ <=> Succinate semialdehyde + NADH + H+ (R01644, EC 1.1.1.61). Catalysed by 4-hydroxybutyrate dehydrogenase / sulfolactaldehyde 3-reductase: N643_17755.
2-Methylprop-2-enoyl-CoA <=> (S)-3-Hydroxyisobutyryl-CoA. 2-Methylprop-2-enoyl-CoA + H2O <=> (S)-3-Hydroxyisobutyryl-CoA (R04224, EC 4.2.1.17). Catalysed by 3-hydroxyacyl-CoA dehydrogenase / enoyl-CoA hydratase / 3-hydroxybutyryl-CoA epimerase: fadJ; 3-hydroxyacyl-CoA dehydrogenase / enoyl-CoA hydratase / 3-hydroxybutyryl-CoA epimerase / enoyl-CoA isomerase: fadB.
(S)-Methylmalonate semialdehyde <=> L-3-Aminoisobutanoate. L-3-Aminoisobutanoate + 2-Oxoglutarate <=> (S)-Methylmalonate semialdehyde + L-Glutamate (R04188, EC 2.6.1.22). Catalysed by 4-aminobutyrate aminotransferase / (S)-3-amino-2-methylpropionate transaminase / 5-aminovalerate transaminase: N643_11795.
D-Phenylalanine <=> Phenylpyruvate. D-Phenylalanine + H2O + Quinone <=> Phenylpyruvate + Ammonia + Hydroquinone (R01374, EC 1.4.5.1). Catalysed by D-amino-acid dehydrogenase: N643_08060.
2,5-Dihydroxybenzoate <=> Maleylpyruvate. 2,5-Dihydroxybenzoate + Oxygen <=> Maleylpyruvate (R02656, EC 1.13.11.4). Catalysed by gentisate 1,2-dioxygenase: N643_09700.
3-Fumarylpyruvate <=> Fumarate + Pyruvate. 3-Fumarylpyruvate + H2O <=> Fumarate + Pyruvate (R01085, EC 3.7.1.20). Catalysed by fumarylpyruvate hydrolase: N643_09695.
L-Phenylalanine <=> 2-Phenylacetamide. L-Phenylalanine + Oxygen <=> 2-Phenylacetamide + CO2 (R00698, EC 1.11.1.21). Catalysed by catalase-peroxidase: N643_18125.
Mandelonitrile <=> Prunasin. Prunasin + H2O <=> Mandelonitrile + D-Glucose (R02558, EC 3.2.1.21). Catalysed by beta-glucosidase: N643_09635.
Prunasin <=> Amygdalin. Prunasin + D-Glucose <=> Amygdalin + H2O (R02985, EC 3.2.1.21). Catalysed by beta-glucosidase: N643_09635.
Quercetin <=> Isoquercitrin. Isoquercitrin + H2O <=> Quercetin + beta-D-Glucose (R13065, EC 3.2.1.21). Catalysed by beta-glucosidase: N643_09635.
4-Coumaryl alcohol <=> p-Hydroxyphenyl lignin (R04007, EC 1.11.1.21). Catalysed by catalase-peroxidase: N643_18125.
Coniferyl alcohol <=> Guaiacyl lignin (R02596, EC 1.11.1.21). Catalysed by catalase-peroxidase: N643_18125.
Sinapyl alcohol <=> Syringyl lignin (R03919, EC 1.11.1.21). Catalysed by catalase-peroxidase: N643_18125.
Itaconate <=> Itaconyl-CoA. ATP + Itaconate + CoA <=> ADP + Orthophosphate + Itaconyl-CoA (R02404, EC 6.2.1.5). Catalysed by succinyl-CoA synthetase alpha subunit: N643_03180; succinyl-CoA synthetase beta subunit: sucC.
Glycerone phosphate <=> Methylglyoxal. Glycerone phosphate <=> Methylglyoxal + Orthophosphate (R01016, EC 4.2.3.3). Catalysed by methylglyoxal synthase: mgsA (N643_04370).
D-Ribulose 5-phosphate <=> D-Ribulose. ATP + D-Ribulose <=> ADP + D-Ribulose 5-phosphate (R01526, EC 2.7.1.16). Catalysed by L-ribulokinase: N643_00425.
GTP <=> GMP. GTP + H2O <=> GMP + Diphosphate (R00426, EC 3.6.1.9). Catalysed by nucleoside triphosphate diphosphatase: mazG.
GTP <=> Guanosine 3'-diphosphate 5'-triphosphate. ATP + GTP <=> AMP + Guanosine 3'-diphosphate 5'-triphosphate (R00429, EC 2.7.6.5). Catalysed by GTP pyrophosphokinase: relA (N643_12580); GTP diphosphokinase / guanosine-3',5'-bis(diphosphate) 3'-diphosphatase: N643_16530.
Guanosine 3'-diphosphate 5'-triphosphate <=> Guanosine 3',5'-bis(diphosphate). Guanosine 3'-diphosphate 5'-triphosphate + H2O <=> Guanosine 3',5'-bis(diphosphate) + Orthophosphate (R03409, EC 3.6.1.11, 3.6.1.40). Catalysed by exopolyphosphatase / guanosine-5'-triphosphate,3'-diphosphate pyrophosphatase: N643_11105, N643_17280.
Guanosine 3',5'-bis(diphosphate) <=> GDP. Guanosine 3',5'-bis(diphosphate) + H2O <=> GDP + Diphosphate (R00336, EC 3.1.7.2). Catalysed by GTP diphosphokinase / guanosine-3',5'-bis(diphosphate) 3'-diphosphatase: N643_16530.
GDP <=> GTP. GTP + Pyruvate <=> GDP + Phosphoenolpyruvate (R00430, EC 2.7.1.40). Catalysed by pyruvate kinase: N643_05810, N643_08400.
GTP <=> 3',5'-Cyclic GMP. GTP <=> 3',5'-Cyclic GMP + Diphosphate (R00434, EC 4.6.1.1). Catalysed by adenylate cyclase, class 1: cyaA (N643_17405).
GMP <=> Guanosine. ATP + Guanosine <=> ADP + GMP (R01228, EC 2.7.1.73). Catalysed by inosine kinase: N643_02095.
Guanine <=> GMP. GMP + Diphosphate <=> Guanine + 5-Phospho-alpha-D-ribose 1-diphosphate (R01229, EC 2.4.2.22, 2.4.2.8). Catalysed by hypoxanthine phosphoribosyltransferase: N643_00775; xanthine phosphoribosyltransferase: N643_01300.
Xanthine <=> Xanthosine 5'-phosphate. Xanthosine 5'-phosphate + Diphosphate <=> Xanthine + 5-Phospho-alpha-D-ribose 1-diphosphate (R02142, EC 2.4.2.22, 2.4.2.8). Catalysed by hypoxanthine phosphoribosyltransferase: N643_00775; xanthine phosphoribosyltransferase: N643_01300.
Xanthosine 5'-phosphate <=> Xanthosine. Xanthosine 5'-phosphate + H2O <=> Xanthosine + Orthophosphate (R02719, EC 3.1.3.5). Catalysed by 5'-nucleotidase: N643_02875; 5'/3'-nucleotidase: surE; 5'-nucleotidase / UDP-sugar diphosphatase: ushA.
Xanthosine <=> Xanthine. Xanthosine + Orthophosphate <=> Xanthine + alpha-D-Ribose 1-phosphate (R02297, EC 2.4.2.1). Catalysed by purine-nucleoside phosphorylase: deoD; purine/pyrimidine-nucleoside phosphorylase: N643_01650.
dGTP <=> dGMP. dGTP + H2O <=> dGMP + Diphosphate (R01855, EC 3.6.1.-). Catalysed by XTP/dITP diphosphohydrolase: N643_13280.
dGTP <=> Deoxyguanosine. dGTP + H2O <=> Deoxyguanosine + Triphosphate (R01856, EC 3.1.5.1). Catalysed by dGTPase: dgt (N643_00960).
Deoxyguanosine <=> dGMP. dGMP + H2O <=> Deoxyguanosine + Orthophosphate (R01968, EC 3.1.3.5, 3.1.3.89). Catalysed by 5'-nucleotidase: N643_02875; 5'/3'-nucleotidase: surE; 5'-deoxynucleotidase: N643_10365; 5'-nucleotidase / UDP-sugar diphosphatase: ushA.
Deoxyguanosine <=> Guanine. Deoxyguanosine + Orthophosphate <=> Guanine + 2-Deoxy-D-ribose 1-phosphate (R01969, EC 2.4.2.1). Catalysed by purine-nucleoside phosphorylase: deoD.
GTP <=> dGTP. GTP + Formate <=> dGTP + CO2 + H2O (R11633, EC 1.1.98.6). Catalysed by ribonucleoside-triphosphate reductase (formate): N643_19615.
Dihydrofolate <=> Folate. Dihydrofolate + NAD+ <=> Folate + NADH + H+ (R02235, EC 1.5.1.3). Catalysed by dihydrofolate reductase: folA.
Folate <=> Tetrahydrofolate. Tetrahydrofolate + 2 NAD+ <=> Folate + 2 NADH + 2 H+ (R00937, EC 1.5.1.3). Catalysed by dihydrofolate reductase: folA.
Tetrahydrofolate <=> 10-Formyltetrahydrofolate. 10-Formyltetrahydrofolate + H2O <=> Formate + Tetrahydrofolate (R00944, EC 3.5.1.10). Catalysed by formyltetrahydrofolate deformylase: N643_07805.
Folinic acid <=> 5,10-Methenyltetrahydrofolate. ATP + Folinic acid + H+ <=> ADP + Orthophosphate + 5,10-Methenyltetrahydrofolate (R02301, EC 6.3.3.2). Catalysed by 5-formyltetrahydrofolate cyclo-ligase: N643_13020.
Tetrahydrofolate <=> 10-Formyltetrahydrofolate. L-Methionyl-tRNA + 10-Formyltetrahydrofolate <=> Tetrahydrofolate + N-Formylmethionyl-tRNA (R03940, EC 2.1.2.9). Catalysed by methionyl-tRNA formyltransferase: fmt (N643_14955).
Folate <=> Tetrahydrofolate. Tetrahydrofolate + 2 NADP+ <=> Folate + 2 NADPH + 2 H+ (R00940, EC 1.5.1.3). Catalysed by dihydrofolate reductase: folA.
Dihydrofolate <=> Folate. Dihydrofolate + NADP+ <=> Folate + NADPH + H+ (R02236, EC 1.5.1.3). Catalysed by dihydrofolate reductase: folA.
Hydrogen sulfide <=> Thiosulfate. Thiosulfate + Menaquinol <=> Sulfite + Hydrogen sulfide + Menaquinone (R10149, EC 1.8.5.5). Catalysed by thiosulfate reductase / polysulfide reductase chain A: N643_09165.
Thiosulfate <=> Sulfite. Thiosulfate + Cyanide ion <=> Sulfite + Thiocyanate (R01931, EC 2.8.1.1). Catalysed by thiosulfate/3-mercaptopyruvate sulfurtransferase: N643_11235; thiosulfate sulfurtransferase: N643_15530.
P1,P4-Bis(5'-adenosyl)tetraphosphate <=> ADP. P1,P4-Bis(5'-adenosyl)tetraphosphate + H2O <=> 2 ADP (R00125, EC 3.6.1.41). Catalysed by bis(5'-nucleosyl)-tetraphosphatase (symmetrical): apaH (N643_00360).
AMP <=> Adenine. AMP + H2O <=> Adenine + D-Ribose 5-phosphate (R00182, EC 3.2.2.4). Catalysed by AMP nucleosidase: N643_09035; pyrimidine/purine-5'-nucleotide nucleosidase: N643_12645.
Adenosine <=> Adenine. Adenosine + Orthophosphate <=> Adenine + alpha-D-Ribose 1-phosphate (R01561, EC 2.4.2.1). Catalysed by purine-nucleoside phosphorylase: deoD; purine-nucleoside/S-methyl-5'-thioadenosine phosphorylase / adenosine deaminase: N643_11565; purine/pyrimidine-nucleoside phosphorylase: N643_01650.
AMP <=> Adenine. AMP + Diphosphate <=> Adenine + 5-Phospho-alpha-D-ribose 1-diphosphate (R00190, EC 2.4.2.7). Catalysed by adenine phosphoribosyltransferase: N643_02055.
ATP <=> AMP. ATP + H2O <=> AMP + Diphosphate (R00087, EC 3.6.1.9). Catalysed by nucleoside triphosphate diphosphatase: mazG.
ATP <=> 3',5'-Cyclic AMP. ATP <=> 3',5'-Cyclic AMP + Diphosphate (R00089, EC 4.6.1.1). Catalysed by adenylate cyclase, class 1: cyaA.
3',5'-Cyclic AMP <=> AMP. 3',5'-Cyclic AMP + H2O <=> AMP (R00191, EC 3.1.4.53). Catalysed by 3',5'-cyclic-AMP phosphodiesterase: N643_13830.
dATP <=> dADP. dATP + Pyruvate <=> dADP + Phosphoenolpyruvate (R01138, EC 2.7.1.40). Catalysed by pyruvate kinase: N643_05810, N643_08400.
dADP <=> dAMP. ATP + dAMP <=> ADP + dADP (R01547, EC 2.7.4.3). Catalysed by adenylate kinase: adk.
dAMP <=> Deoxyadenosine. dAMP + H2O <=> Deoxyadenosine + Orthophosphate (R02088, EC 3.1.3.5, 3.1.3.89). Catalysed by 5'-nucleotidase: N643_02875; 5'/3'-nucleotidase: surE; 5'-deoxynucleotidase: N643_10365; 5'-nucleotidase / UDP-sugar diphosphatase: ushA.
Deoxyadenosine <=> Deoxyinosine. Deoxyadenosine + H2O <=> Deoxyinosine + Ammonia (R02556, EC 3.5.4.4). Catalysed by adenosine deaminase: N643_06160.
Deoxyadenosine <=> Adenine. Deoxyadenosine + Orthophosphate <=> Adenine + 2-Deoxy-D-ribose 1-phosphate (R02557, EC 2.4.2.1). Catalysed by purine-nucleoside phosphorylase: deoD.
ATP <=> dATP. ATP + Formate <=> dATP + CO2 + H2O (R11634, EC 1.1.98.6). Catalysed by ribonucleoside-triphosphate reductase (formate): N643_19615.
L-Methionine <=> L-Methionine S-oxide. L-Methionine + Thioredoxin disulfide + H2O <=> L-Methionine S-oxide + Thioredoxin (R02025, EC 1.8.4.14). Catalysed by L-methionine (R)-S-oxide reductase: N643_08270.
Cob(I)yrinate a,c diamide <=> Adenosyl cobyrinate a,c diamide. Cob(I)yrinate a,c diamide + ATP <=> Adenosyl cobyrinate a,c diamide + Triphosphate (R05220, EC 2.5.1.17). Catalysed by cob(I)alamin adenosyltransferase: N643_07620.
1-(5'-Phosphoribosyl)-5-amino-4-imidazolecarboxamide <=> 5-Amino-4-imidazolecarboxyamide. 1-(5'-Phosphoribosyl)-5-amino-4-imidazolecarboxamide + Diphosphate <=> 5-Amino-4-imidazolecarboxyamide + 5-Phospho-alpha-D-ribose 1-diphosphate (R04378, EC 2.4.2.7). Catalysed by adenine phosphoribosyltransferase: N643_02055.
IMP <=> Inosine. ATP + Inosine <=> ADP + IMP (R01131, EC 2.7.1.73). Catalysed by inosine kinase: N643_02095.
Hypoxanthine <=> Deoxyinosine. Deoxyinosine + Orthophosphate <=> Hypoxanthine + 2-Deoxy-D-ribose 1-phosphate (R02748, EC 2.4.2.1). Catalysed by purine-nucleoside phosphorylase: deoD.
IMP <=> Hypoxanthine. IMP + Diphosphate <=> Hypoxanthine + 5-Phospho-alpha-D-ribose 1-diphosphate (R01132, EC 2.4.2.8). Catalysed by hypoxanthine phosphoribosyltransferase: N643_00775.
IMP <=> GMP. IMP + Ammonia + NADP+ <=> GMP + NADPH + H+ (R01134, EC 1.7.1.7). Catalysed by GMP reductase: N643_00630.
Dimethylallyl diphosphate <=> tRNA containing 6-isopentenyladenosine. Dimethylallyl diphosphate + tRNA adenine <=> Diphosphate + tRNA containing 6-isopentenyladenosine (R01122, EC 2.5.1.75). Catalysed by tRNA dimethylallyltransferase: miaA (N643_19255).
3-Methyl-2-oxobutanoic acid <=> L-Valine. L-Valine + Pyruvate <=> 3-Methyl-2-oxobutanoic acid + L-Alanine (R01215, EC 2.6.1.66). Catalysed by valine--pyruvate aminotransferase: avtA (N643_16190); alanine-synthesizing transaminase: N643_10360.
2-Oxobutanoate <=> Propanoyl-CoA. 2-Oxobutanoate + CoA <=> Propanoyl-CoA + Formate (R06987, EC 2.3.1.54). Catalysed by formate C-acetyltransferase: N643_04120, N643_14170.
alpha-D-Glucose <=> D-Fructose (R00878, EC 5.3.1.5). Catalysed by xylose isomerase: N643_16170.
D-Fructose <=> D-Fructose 6-phosphate. ATP + D-Fructose <=> ADP + D-Fructose 6-phosphate (R00760, EC 2.7.1.4). Catalysed by fructokinase: N643_01660.
D-Fructose 1-phosphate <=> Glycerone phosphate. D-Fructose 1-phosphate <=> Glycerone phosphate + D-Glyceraldehyde (R02568, EC 4.1.2.13). Catalysed by fructose-bisphosphate aldolase, class II: N643_13110; fructose-bisphosphate aldolase, class I: N643_09510.
D-Fructose 1-phosphate <=> D-Fructose 1,6-bisphosphate. ATP + D-Fructose 1-phosphate <=> ADP + D-Fructose 1,6-bisphosphate (R13203, EC 2.7.1.56). Catalysed by 1-phosphofructokinase: fruK (N643_09835).
D-Mannose <=> D-Mannose 6-phosphate. Protein N(pi)-phospho-L-histidine + D-Mannose <=> Protein histidine + D-Mannose 6-phosphate (R02630, EC 2.7.1.191). Catalysed by mannose PTS system EIIA component: N643_02405; mannose PTS system EIIAB component: N643_08190; mannose PTS system EIIC component: N643_08195; mannose PTS system EIID component: N643_08200.
D-Fructose <=> D-Fructose 1-phosphate. Protein N(pi)-phospho-L-histidine + D-Fructose <=> Protein histidine + D-Fructose 1-phosphate (R03232, EC 2.7.1.202). Catalysed by fructose PTS system EIIBC or EIIC component: N643_09830.
alpha-D-Glucose <=> beta-D-Glucose (R01602, EC 5.1.3.3). Catalysed by aldose 1-epimerase: galM, N643_17740.
beta-D-Glucose <=> beta-D-Glucose 6-phosphate. ATP + beta-D-Glucose <=> ADP + beta-D-Glucose 6-phosphate (R01600, EC 2.7.1.2). Catalysed by glucokinase: glk.
alpha-D-Glucose 6-phosphate <=> alpha-D-Glucose. Protein N(pi)-phospho-L-histidine + D-Glucose <=> Protein histidine + alpha-D-Glucose 6-phosphate (R02738, EC 2.7.1.199). Catalysed by sugar PTS system EIIA component: N643_10840; glucose PTS system EIICB or EIICBA component: N643_04950; maltose/glucose PTS system EIICB component: N643_06175, N643_16260.
CTP <=> CMP. CTP + H2O <=> CMP + Diphosphate (R00515, EC 3.6.1.65, 3.6.1.9, 3.6.1.-). Catalysed by nucleoside triphosphate diphosphatase: mazG; nucleoside triphosphate pyrophosphatase: N643_14760; (d)CTP diphosphatase: N643_05505.
CMP <=> Cytosine. CMP + H2O <=> Cytosine + D-Ribose 5-phosphate (R00510, EC 3.2.2.10). Catalysed by pyrimidine/purine-5'-nucleotide nucleosidase: N643_12645.
CMP <=> Cytidine. CMP + H2O <=> Cytidine + Orthophosphate (R00511, EC 3.1.3.5, 3.1.3.-). Catalysed by 5'-nucleotidase: N643_02875; 5'/3'-nucleotidase: surE; pyrimidine 5'-nucleotidase: N643_20415; 5'-nucleotidase / UDP-sugar diphosphatase: ushA.
Cytidine <=> Uridine. Cytidine + H2O <=> Uridine + Ammonia (R01878, EC 3.5.4.5). Catalysed by cytidine deaminase: N643_09725.
Uridine <=> Uracil. Uridine + H2O <=> Uracil + D-Ribose (R01080, EC 3.2.2.3, 3.2.2.8). Catalysed by pyrimidine-specific ribonucleoside hydrolase: rihA (N643_02780).
Uracil <=> Cytosine. Cytosine + H2O <=> Uracil + Ammonia (R00974, EC 3.5.4.1). Catalysed by cytosine/creatinine deaminase: N643_14630.
Cytidine <=> Cytosine. Cytidine + H2O <=> Cytosine + D-Ribose (R02137, EC 3.2.2.8). Catalysed by pyrimidine-specific ribonucleoside hydrolase: rihA.
Cytidine <=> Cytosine. Cytidine + Orthophosphate <=> Cytosine + alpha-D-Ribose 1-phosphate (R02296, EC 2.4.2.2). Catalysed by purine/pyrimidine-nucleoside phosphorylase: N643_01650.
CMP <=> Cytidine. ATP + Cytidine <=> ADP + CMP (R00513, EC 2.7.1.48). Catalysed by uridine kinase: N643_09445.
CMP <=> Cytidine. UTP + Cytidine <=> UDP + CMP (R00516). Catalysed by uridine kinase: N643_09445.
CMP <=> Cytidine. GTP + Cytidine <=> GDP + CMP (R00517, EC 2.7.1.48). Catalysed by uridine kinase: N643_09445.
CMP <=> Cytidine. dATP + Cytidine <=> dADP + CMP (R01548). Catalysed by uridine kinase: N643_09445.
CMP <=> Cytidine. dGTP + Cytidine <=> dGDP + CMP (R02091). Catalysed by uridine kinase: N643_09445.
CMP <=> Cytidine. dCTP + Cytidine <=> dCDP + CMP (R02371). Catalysed by uridine kinase: N643_09445.
CMP <=> Cytidine. dUTP + Cytidine <=> dUDP + CMP (R02372). Catalysed by uridine kinase: N643_09445.
CDP <=> CMP. ATP + CMP <=> ADP + CDP (R00512, EC 2.7.4.25). Catalysed by CMP/dCMP kinase: cmk (N643_04160).
dCTP <=> dCMP. dCTP + H2O <=> dCMP + Diphosphate (R01668, EC 3.6.1.65). Catalysed by (d)CTP diphosphatase: N643_05505.
dCTP <=> dUTP. dCTP + H2O <=> dUTP + Ammonia (R02325, EC 3.5.4.13). Catalysed by dCTP deaminase: N643_09440.
dUDP <=> dUMP. ATP + dUMP <=> ADP + dUDP (R02098, EC 2.7.4.9). Catalysed by dTMP kinase: N643_04935.
dUTP <=> UTP. UTP + Formate <=> dUTP + CO2 + H2O (R11635, EC 1.1.98.6). Catalysed by ribonucleoside-triphosphate reductase (formate): N643_19615.
CTP <=> dCTP. CTP + Formate <=> dCTP + CO2 + H2O (R11636, EC 1.1.98.6). Catalysed by ribonucleoside-triphosphate reductase (formate): N643_19615.
L-Serine <=> D-Serine (R00589, EC 5.1.1.10). Catalysed by amino-acid racemase: N643_12840.
L-Serine <=> Dehydroalanine. L-Serine <=> Dehydroalanine + H2O (R00590, EC 4.3.1.17). Catalysed by L-serine dehydratase: N643_08175, N643_09790, N643_12655, N643_14165.
L-Serine <=> 5,10-Methylenetetrahydromethanopterin. L-Serine + 5,6,7,8-Tetrahydromethanopterin <=> 5,10-Methylenetetrahydromethanopterin + Glycine + H2O (R09099, EC 2.1.2.1). Catalysed by glycine hydroxymethyltransferase: glyA.
D-Glycerate <=> 2-Hydroxy-3-oxopropanoate. D-Glycerate + NAD+ <=> 2-Hydroxy-3-oxopropanoate + NADH + H+ (R01745, EC 1.1.1.60). Catalysed by 2-hydroxy-3-oxopropionate reductase: garR (N643_14205).
D-Glycerate <=> 2-Hydroxy-3-oxopropanoate. D-Glycerate + NADP+ <=> 2-Hydroxy-3-oxopropanoate + NADPH + H+ (R01747, EC 1.1.1.60). Catalysed by 2-hydroxy-3-oxopropionate reductase: garR.
Chitobiose <=> N-Acetyl-D-glucosamine. Chitobiose + H2O <=> 2 N-Acetyl-D-glucosamine (R00022, EC 3.2.1.52). Catalysed by beta-N-acetylhexosaminidase: N643_04980.
Uroporphyrinogen I <=> Coproporphyrinogen I. Uroporphyrinogen I <=> Coproporphyrinogen I + 4 CO2 (R04972, EC 4.1.1.37). Catalysed by uroporphyrinogen decarboxylase: hemE.
Heme <=> Heme O. Heme + H2O + trans,trans-Farnesyl diphosphate <=> Heme O + Diphosphate (R07411, EC 2.5.1.141). Catalysed by heme o synthase: N643_01830.
Hydroxyproline <=> L-1-Pyrroline-3-hydroxy-5-carboxylate. Hydroxyproline + NAD+ <=> L-1-Pyrroline-3-hydroxy-5-carboxylate + NADH + H+ (R03291, EC 1.5.1.2). Catalysed by pyrroline-5-carboxylate reductase: N643_01625.
Hydroxyproline <=> L-1-Pyrroline-3-hydroxy-5-carboxylate. Hydroxyproline + NADP+ <=> L-1-Pyrroline-3-hydroxy-5-carboxylate + NADPH + H+ (R03293, EC 1.5.1.2). Catalysed by pyrroline-5-carboxylate reductase: N643_01625.
alpha-D-Ribose 1-phosphate <=> D-Ribose 5-phosphate (R01057, EC 5.4.2.2, 5.4.2.7). Catalysed by phosphoglucomutase: N643_02965; phosphopentomutase: N643_20465.
UMP <=> UTP. UTP + H2O <=> UMP + Diphosphate (R00662, EC 3.6.1.9, 3.6.1.-). Catalysed by nucleoside triphosphate diphosphatase: mazG; nucleoside triphosphate pyrophosphatase: N643_14760; UTP pyrophosphatase: N643_14050.
UMP <=> Uridine. UMP + H2O <=> Uridine + Orthophosphate (R00963, EC 3.1.3.5, 3.1.3.-). Catalysed by 5'-nucleotidase: N643_02875; 5'/3'-nucleotidase: surE; pyrimidine 5'-nucleotidase: N643_20415; 5'-nucleotidase / UDP-sugar diphosphatase: ushA.
UMP <=> Uracil. UMP + Diphosphate <=> Uracil + 5-Phospho-alpha-D-ribose 1-diphosphate (R00966, EC 2.4.2.9). Catalysed by uracil phosphoribosyltransferase: upp (N643_11090).
UMP <=> Uridine. UTP + Uridine <=> UDP + UMP (R00967). Catalysed by uridine kinase: N643_09445.
UMP <=> Uridine. GTP + Uridine <=> GDP + UMP (R00968, EC 2.7.1.48). Catalysed by uridine kinase: N643_09445.
UMP <=> Uridine. ITP + Uridine <=> IDP + UMP (R00970). Catalysed by uridine kinase: N643_09445.
UMP <=> Uridine. dGTP + Uridine <=> dGDP + UMP (R01880). Catalysed by uridine kinase: N643_09445.
UMP <=> Uridine. dTTP + Uridine <=> dTDP + UMP (R02097). Catalysed by uridine kinase: N643_09445.
UMP <=> Uridine. dCTP + Uridine <=> dCDP + UMP (R02327). Catalysed by uridine kinase: N643_09445.
UMP <=> Uridine. dUTP + Uridine <=> dUDP + UMP (R02332). Catalysed by uridine kinase: N643_09445.
UMP <=> Uracil. UMP + H2O <=> Uracil + D-Ribose 5-phosphate (R12955, EC 3.2.2.10). Catalysed by pyrimidine/purine-5'-nucleotide nucleosidase: N643_12645.
